Pathway: Ascorbate and aldarate metabolism - Bifidobacterium breve JCM 7017
KEGG pathway bbrj00053
Organism: Bifidobacterium breve JCM 7017 (Prokaryotes > Bacteria > Actinomycetota > Bifidobacterium)
The steps and any description are KEGG's general ones. This genome's genes are matched to them by orthology.
Class: Metabolism > Carbohydrate metabolism

Reactions:
- Ascorbate => L-Ascorbate 6-phosphate. Protein N(pi)-phospho-L-histidine + Ascorbate <=> Protein histidine + L-Ascorbate 6-phosphate (R07671, EC 2.7.1.194). Catalysed by ascorbate PTS system EIIA or EIIAB component: B7017_2098; ascorbate PTS system EIIB component: B7017_2097; ascorbate PTS system EIIC component: B7017_2096.
- D-Glucuronolactone <=> D-Glucarate. D-Glucuronolactone + NAD+ + 2 H2O <=> D-Glucarate + NADH + H+ (R02957, EC 1.2.1.3). Catalysed by aldehyde dehydrogenase (NAD+): B7017_0533.
- 2,5-Dioxopentanoate <=> 2-Oxoglutarate. 2,5-Dioxopentanoate + NADP+ + H2O <=> 2-Oxoglutarate + NADPH + H+ (R00264, EC 1.2.1.3). Catalysed by aldehyde dehydrogenase (NAD+): B7017_0533.
